Histidine metabolism in an organism or community that the file does not name
Subsystem of NP_bin_49_pep (JianfengLiu1/Biohydrogen_GEMs_iMeta), a genome-scale metabolic model of an organism or community that the file does not name. It holds 11 reactions and 6 genes.
The model file names no subsystems; reactions are grouped by the subsystem or pathway that their identifiers have in BiGG, VMH, KEGG or MetaCyc, so a group may be only a fragment of its pathway.

reaction | equation | compartment | EC | gene rule | PMID
PRPPS: Phosphoribosylpyrophosphate synthetase | ATP + Alpha-D-Ribose 5-phosphate ⇌ AMP + H+ + 5-Phospho-alpha-D-ribose 1-diphosphate | cytosol | 2.7.6.1 | NP_bin_49_GM001158 | -
ATPPRT: ATP phosphoribosyltransferase | ATP + 5-Phospho-alpha-D-ribose 1-diphosphate → 1-(5-Phosphoribosyl)-ATP + Diphosphate | cytosol | 2.4.2.17 | - | -
HISTD: Histidinol dehydrogenase | L-Histidinol + H2O + 2 NAD+ → 3 H+ + L-Histidine + 2 NADH | cytosol | 1.1.1.23 | - | -
HISDr: Histidase r | L-Histidine → Ammonium + Urocanate | cytosol | 4.3.1.3 | NP_bin_49_GM000467 or NP_bin_49_GM001304 | -
URCN: Urocanase | H2O + Urocanate → 4-Imidazolone-5-propanoate | cytosol | 4.2.1.49 | NP_bin_49_GM000772 | -
IZPN: Imidazolonepropionase | 4-Imidazolone-5-propanoate + H2O → N-Formimidoyl-L-glutamate | cytosol | 3.5.2.7 | NP_bin_49_GM000350 | -
GluForTx: Formimidoyltransferase cyclodeaminase | N-Formimidoyl-L-glutamate + 5,6,7,8-Tetrahydrofolate → 5-Formiminotetrahydrofolate + L-Glutamate | cytosol | 2.1.2.5, 4.3.1.4 | NP_bin_49_GM001154 | -
HSTPT: Histidinol-phosphate transaminase | 3-(Imidazol-4-yl)-2-oxopropyl phosphate + L-Glutamate → L-Histidinol phosphate + 2-Oxoglutarate | cytosol | 2.6.1.9 | - | -
PRAMPC: Phosphoribosyl-AMP cyclohydrolase | H2O + 1-(5-Phosphoribosyl)-AMP → 1-(5-Phosphoribosyl)-5-[(5-phosphoribosylamino)methylideneamino]imidazole-4-carboxamide | cytosol | 3.5.4.19 | - | -
PRMICI: 1-(5-phosphoribosyl)-5-[(5-phosphoribosylamino)methylideneamino)imidazole-4-carboxamide isomerase | 1-(5-Phosphoribosyl)-5-[(5-phosphoribosylamino)methylideneamino]imidazole-4-carboxamide ⇌ 5-[(5-phospho-1-deoxyribulos-1-ylamino)methylideneamino]-1-(5-phosphoribosyl)imidazole-4-carboxamide | cytosol | 5.3.1.16 | - | -
IG3PS: Imidazole-glycerol-3-phosphate synthase | 5-[(5-phospho-1-deoxyribulos-1-ylamino)methylideneamino]-1-(5-phosphoribosyl)imidazole-4-carboxamide + L-Glutamine → D-erythro-1-(Imidazol-4-yl)glycerol 3-phosphate + 5-Amino-1-(5-Phospho-D-ribosyl)imidazole-4-carboxamide + L-Glutamate + H+ | cytosol | 2.4.2.-, 4.1.3.-, 4.3.2. | - | -

Genes: NP_bin_49_GM001154, NP_bin_49_GM000467, NP_bin_49_GM001304, NP_bin_49_GM000350, NP_bin_49_GM001158, NP_bin_49_GM000772